One subsystem of SRR9275158.asm1 (Gibbons-Lab/2021_microbiome_course_data), a genome-scale metabolic model of an organism or community that the file does not name: 94 reactions and 3 genes.
The model file names no subsystems; reactions are grouped by the subsystem or pathway that their identifiers have in BiGG, VMH, KEGG or MetaCyc, so a group may be only a fragment of its pathway.

1. 3 Hydroxyacyl ACPCoA Transacylase
   (R)-3-Hydroxyoctanoyl-[acyl-carrier protein] + Coenzyme A <-> Acyl carrier protein + (R)-Hydroxyoctanoyl-CoA  (cytosol)

2. 3 hydroxyacyl Coa dehydratase   3R  3 hydroxyoctanoyl CoA
   (R)-Hydroxyoctanoyl-CoA <-> H2O + Trans-Oct-2-enoyl-CoA  (cytosol)
   Genes: k141_69_68

3. R hydroxy acyl CoA thioesterase  C80
   (R)-Hydroxyoctanoyl-CoA + H2O -> 3 hydroxyoctanoic acid + Coenzyme A + H+  (cytosol)

4. R 3 Hydroxyacid Acyl CoA Synthetase  C80
   3 hydroxyoctanoic acid + ATP + Coenzyme A -> (R)-Hydroxyoctanoyl-CoA + AMP + Diphosphate  (cytosol)
   Genes: k141_98_47

5. 3R  3 Hydroxyacyl CoANADP oxidoreductase, EC 1.1.1.36
   3-Oxooctanoyl-CoA + H+ + Nicotinamide adenine dinucleotide phosphate - reduced <-> (R)-Hydroxyoctanoyl-CoA + Nicotinamide adenine dinucleotide phosphate  (cytosol)
   Genes: k141_131_96

6. R 3 Hydroxyacid Acyl CoA Synthetase  C40
   ATP + (R)-3-Hydroxybutanoate + Coenzyme A -> (R)-3-Hydroxybutyryl-CoA + AMP + Diphosphate  (cytosol)
   Genes: k141_98_47

7. 3R  3 Hydroxyacyl CoANADP oxidoreductase, EC 1.1.1.36
   3-Oxodecanoyl-CoA + H+ + Nicotinamide adenine dinucleotide phosphate - reduced <-> (R)-Hydroxydecanoyl-CoA + Nicotinamide adenine dinucleotide phosphate  (cytosol)
   Genes: k141_131_96

8. 3 hydroxyacyl Coa dehydratase   3R  3 hydroxydecanoyl CoA
   (R)-Hydroxydecanoyl-CoA <-> Trans-Dec-2-enoyl-CoA + H2O  (cytosol)
   Genes: k141_69_68

9. R hydroxy acyl CoA thioesterase  C100
   (R)-Hydroxydecanoyl-CoA + H2O -> 3 hydroxydecanoic acid + Coenzyme A + H+  (cytosol)

10. R 3 Hydroxyacid Acyl CoA Synthetase  C100
   3 hydroxydecanoic acid + ATP + Coenzyme A -> (R)-Hydroxydecanoyl-CoA + AMP + Diphosphate  (cytosol)
   Genes: k141_98_47

11. R  Hydroxyacyl CoANADP oxidoreductase
   3-Oxododecanoyl-CoA + H+ + Nicotinamide adenine dinucleotide phosphate - reduced <-> (R)-3-Hydroxydodecanoyl-CoA + Nicotinamide adenine dinucleotide phosphate  (cytosol)
   Genes: k141_131_96

12. 3 hydroxyacyl Coa dehydratase   3R  3 hydroxydodecanoyl CoA
   (R)-3-Hydroxydodecanoyl-CoA <-> Trans-Dodec-2-enoyl-CoA + H2O  (cytosol)
   Genes: k141_69_68

13. R hydroxy acyl CoA thioesterase  C120
   (R)-3-Hydroxydodecanoyl-CoA + H2O -> 3 Hydroxydodecanoic acid + Coenzyme A + H+  (cytosol)

14. R 3 Hydroxyacid Acyl CoA Synthetase  C120
   3 Hydroxydodecanoic acid + ATP + Coenzyme A -> (R)-3-Hydroxydodecanoyl-CoA + AMP + Diphosphate  (cytosol)
   Genes: k141_98_47

15. R  Hydroxyacyl CoANADP oxidoreductase
   3 oxo 5Z dodedecenyl CoA + H+ + Nicotinamide adenine dinucleotide phosphate - reduced <-> (R)-Hydroxydodecanoyl-5-en-CoA + Nicotinamide adenine dinucleotide phosphate  (cytosol)
   Genes: k141_131_96

16. 3 hydroxyacyl Coa dehydratase   3R  3 hydroxy  5Z  dodedecenyl CoA
   (R)-Hydroxydodecanoyl-5-en-CoA <-> Trans cis dodedeca 2 5 dienoyl CoA + H2O  (cytosol)
   Genes: k141_69_68

17. R hydroxy acyl CoA thioesterase  C121
   (R)-Hydroxydodecanoyl-5-en-CoA + H2O -> 3 Hydroxydodecanoic 5 en acid + Coenzyme A + H+  (cytosol)

18. R 3 Hydroxyacid Acyl CoA Synthetase  C121
   3 Hydroxydodecanoic 5 en acid + ATP + Coenzyme A -> (R)-Hydroxydodecanoyl-5-en-CoA + AMP + Diphosphate  (cytosol)
   Genes: k141_98_47

19. R  Hydroxyacyl CoANADP oxidoreductase
   3 oxo 6Z dodedecenyl CoA + H+ + Nicotinamide adenine dinucleotide phosphate - reduced <-> 3 hydroxy 6Z dodedecenyl CoA + Nicotinamide adenine dinucleotide phosphate  (cytosol)
   Genes: k141_131_96

20. 3 hydroxyacyl Coa dehydratase   R  3 hydroxy  6Z  dodedecenyl CoA
   3 hydroxy 6Z dodedecenyl CoA <-> Trans cis dodedec 2 6 dienoyl CoA + H2O  (cytosol)
   Genes: k141_69_68

21. R hydroxy acyl CoA thioesterase  C121d6
   3 hydroxy 6Z dodedecenyl CoA + H2O -> 3 Hydroxydodecanoic 6 en acid + Coenzyme A + H+  (cytosol)

22. R 3 Hydroxyacid Acyl CoA Synthetase  C121d6
   3 Hydroxydodecanoic 6 en acid + ATP + Coenzyme A -> 3 hydroxy 6Z dodedecenyl CoA + AMP + Diphosphate  (cytosol)
   Genes: k141_98_47

23. 3R  3 Hydroxyacyl CoANADP oxidoreductase, EC 1.1.1.36
   3-Oxotetradecanoyl-CoA + H+ + Nicotinamide adenine dinucleotide phosphate - reduced <-> (R)-3-hydroxytetradecanoyl-coa + Nicotinamide adenine dinucleotide phosphate  (cytosol)
   Genes: k141_131_96

24. 3 hydroxyacyl Coa dehydratase   3R  3 hydroxytetradecanoyl CoA
   (R)-3-hydroxytetradecanoyl-coa <-> H2O + Trans-Tetradec-2-enoyl-CoA  (cytosol)
   Genes: k141_69_68

25. R hydroxy acyl CoA thioesterase  C140
   (R)-3-hydroxytetradecanoyl-coa + H2O -> 3 Hydroxytetradecanoic acid + Coenzyme A + H+  (cytosol)

26. R 3 Hydroxyacid Acyl CoA Synthetase  C140
   3 Hydroxytetradecanoic acid + ATP + Coenzyme A -> (R)-3-hydroxytetradecanoyl-coa + AMP + Diphosphate  (cytosol)
   Genes: k141_98_47

27. R  Hydroxyacyl CoANADP oxidoreductase
   3 oxo 5Z tetradecenyl CoA + H+ + Nicotinamide adenine dinucleotide phosphate - reduced <-> 3 hydroxy 5Z tetradecenyl CoA + Nicotinamide adenine dinucleotide phosphate  (cytosol)
   Genes: k141_131_96

28. 3 hydroxyacyl Coa dehydratase   3R  3 hydroxy  5Z  tetradecenyl CoA
   3 hydroxy 5Z tetradecenyl CoA <-> H2O + Trans cis tetradeca 2 5 dienoyl CoA  (cytosol)
   Genes: k141_69_68

29. R hydroxy acyl CoA thioesterase  C141
   3 hydroxy 5Z tetradecenyl CoA + H2O -> 3 hydroxy 5Z tetradecenic acid + Coenzyme A + H+  (cytosol)

30. R 3 Hydroxyacid Acyl CoA Synthetase  C141
   3 hydroxy 5Z tetradecenic acid + ATP + Coenzyme A -> 3 hydroxy 5Z tetradecenyl CoA + AMP + Diphosphate  (cytosol)
   Genes: k141_98_47

31. R  Hydroxyacyl CoANADP oxidoreductase
   3 oxo 7Z tetradecenyl CoA + H+ + Nicotinamide adenine dinucleotide phosphate - reduced <-> (R)-3-hydroxy-cis-myristol-7-eoyl-CoA + Nicotinamide adenine dinucleotide phosphate  (cytosol)
   Genes: k141_131_96

32. 3 hydroxyacyl Coa dehydratase   3R  3 hydroxy  7Z  tetradecenyl CoA
   (R)-3-hydroxy-cis-myristol-7-eoyl-CoA <-> H2O + Trans cis tetradeca 2 7 dienoyl CoA  (cytosol)
   Genes: k141_69_68

33. R hydroxy acyl CoA thioesterase  C141
   (R)-3-hydroxy-cis-myristol-7-eoyl-CoA + H2O -> 3 hydroxy cis myristol 7 en + Coenzyme A + H+  (cytosol)

34. R 3 Hydroxyacid Acyl CoA Synthetase  C141
   3 hydroxy cis myristol 7 en + ATP + Coenzyme A -> (R)-3-hydroxy-cis-myristol-7-eoyl-CoA + AMP + Diphosphate  (cytosol)
   Genes: k141_98_47

35. R  Hydroxyacyl CoANADP oxidoreductase
   3 oxo 5Z 8Z tetradec dienyl CoA + H+ + Nicotinamide adenine dinucleotide phosphate - reduced <-> 3 hydroxy 5Z 8Z tetradecedienyl CoA + Nicotinamide adenine dinucleotide phosphate  (cytosol)
   Genes: k141_131_96

36. 3 hydroxyacyl Coa dehydratase   3R  3 hydroxy 5Z 8Z  tetradecedienyl CoA
   3 hydroxy 5Z 8Z tetradecedienyl CoA <-> H2O + Trans cis cis tetradec 2 5 8 trienoyl CoA  (cytosol)
   Genes: k141_69_68

37. R hydroxy acyl CoA thioesterase  C142
   3 hydroxy 5Z 8Z tetradecedienyl CoA + H2O -> 3 hydroxy 5Z 8Z tetradecedienic acid + Coenzyme A + H+  (cytosol)

38. R 3 Hydroxyacid Acyl CoA Synthetase  C142
   3 hydroxy 5Z 8Z tetradecedienic acid + ATP + Coenzyme A -> 3 hydroxy 5Z 8Z tetradecedienyl CoA + AMP + Diphosphate  (cytosol)
   Genes: k141_98_47

39. 3R  3 Hydroxyacyl CoANADP oxidoreductase, EC 1.1.1.36
   3-Oxohexanoyl-CoA + H+ + Nicotinamide adenine dinucleotide phosphate - reduced <-> (R)-Hydroxyhexanoyl-CoA + Nicotinamide adenine dinucleotide phosphate  (cytosol)
   Genes: k141_131_96

40. 3 hydroxyacyl Coa dehydratase   3R  3 hydroxyhexanoyl CoA
   (R)-Hydroxyhexanoyl-CoA <-> H2O + Trans-Hex-2-enoyl-CoA  (cytosol)
   Genes: k141_69_68

41. R hydroxy acyl CoA thioesterase  C60
   (R)-Hydroxyhexanoyl-CoA + H2O -> 3 hydroxyhexanoic acid + Coenzyme A + H+  (cytosol)

42. R 3 Hydroxyacid Acyl CoA Synthetase  C60
   3 hydroxyhexanoic acid + ATP + Coenzyme A -> (R)-Hydroxyhexanoyl-CoA + AMP + Diphosphate  (cytosol)
   Genes: k141_98_47

43. 3R  3 Hydroxyacyl CoANADP oxidoreductase
   3 oxoheptanoyl CoA + H+ + Nicotinamide adenine dinucleotide phosphate - reduced <-> 3 Hydroxyheptanoyl CoA + Nicotinamide adenine dinucleotide phosphate  (cytosol)
   Genes: k141_131_96

44. 3 hydroxyacyl Coa dehydratase   3R  3 hydroxyheptanoyl CoA
   3 Hydroxyheptanoyl CoA <-> H2O + Hep 2 enoyl CoA  (cytosol)
   Genes: k141_69_68

45. R hydroxy acyl CoA thioesterase  C70
   3 Hydroxyheptanoyl CoA + H2O -> 3 hydroxyheptanoic acid + Coenzyme A + H+  (cytosol)

46. R 3 Hydroxyacid Acyl CoA Synthetase  C70
   3 hydroxyheptanoic acid + ATP + Coenzyme A -> 3 Hydroxyheptanoyl CoA + AMP + Diphosphate  (cytosol)
   Genes: k141_98_47

47. 3R  3 Hydroxyacyl CoANADP oxidoreductase
   3 Oxononanoyl CoA + H+ + Nicotinamide adenine dinucleotide phosphate - reduced <-> 3 Hydroxynonanoyl CoA + Nicotinamide adenine dinucleotide phosphate  (cytosol)
   Genes: k141_131_96

48. 3 hydroxyacyl Coa dehydratase   3R  3 hydroxynonanoyl CoA
   3 Hydroxynonanoyl CoA <-> H2O + Nona 2 enoyl CoA  (cytosol)
   Genes: k141_69_68

49. R hydroxy acyl CoA thioesterase  C90
   3 Hydroxynonanoyl CoA + H2O -> 3 hydroxynonanoic acid + Coenzyme A + H+  (cytosol)

50. R 3 Hydroxyacid Acyl CoA Synthetase  C90
   3 hydroxynonanoic acid + ATP + Coenzyme A -> 3 Hydroxynonanoyl CoA + AMP + Diphosphate  (cytosol)
   Genes: k141_98_47

51. R  Hydroxyacyl CoANADP oxidoreductase
   3 Oxophenyldecanoyl CoA + H+ + Nicotinamide adenine dinucleotide phosphate - reduced <-> 3 Hydroxyphenyldecanoyl CoA + Nicotinamide adenine dinucleotide phosphate  (cytosol)
   Genes: k141_131_96

52. 3 hydroxyacyl Coa dehydratase   3R  3 hydroxyphenyldecanoyl CoA
   3 Hydroxyphenyldecanoyl CoA <-> H2O + Phenyl deca 2 enoyl CoA  (cytosol)
   Genes: k141_69_68

53. R hydroxy phenyl acyl CoA thioesterase  Phenyl C100
   3 Hydroxyphenyldecanoyl CoA + H2O -> 3 Hydroxy 10 phenyldecanoic acid + Coenzyme A + H+  (cytosol)

54. R 3 Hydroxyacid Acyl CoA Synthetase  Phenyl C100
   3 Hydroxy 10 phenyldecanoic acid + ATP + Coenzyme A -> 3 Hydroxyphenyldecanoyl CoA + AMP + Diphosphate  (cytosol)
   Genes: k141_98_47

55. R  Hydroxyacyl CoANADP oxidoreductase
   3 Oxophenylbutanoyl CoA + H+ + Nicotinamide adenine dinucleotide phosphate - reduced <-> 3 Hydroxyphenylbutanoyl CoA + Nicotinamide adenine dinucleotide phosphate  (cytosol)
   Genes: k141_131_96

56. 3 hydroxyacyl Coa dehydratase   3R  3 hydroxyphenylbutanoyl CoA
   3 Hydroxyphenylbutanoyl CoA <-> H2O + 4 Phenyl but 2 enoyl CoA  (cytosol)
   Genes: k141_69_68

57. R hydroxy phenyl acyl CoA thioesterase  Phenyl C40
   3 Hydroxyphenylbutanoyl CoA + H2O -> 3 Hydroxyphenylbutanoic acid + Coenzyme A + H+  (cytosol)

58. R 3 Hydroxyacid Acyl CoA Synthetase  Phenyl C40
   3 Hydroxyphenylbutanoic acid + ATP + Coenzyme A -> 3 Hydroxyphenylbutanoyl CoA + AMP + Diphosphate  (cytosol)
   Genes: k141_98_47

59. R  Hydroxyacyl CoANADP oxidoreductase
   3 Oxophenylpentanoyl CoA + H+ + Nicotinamide adenine dinucleotide phosphate - reduced <-> 3 Hydroxyphenylpentanoyl CoA + Nicotinamide adenine dinucleotide phosphate  (cytosol)
   Genes: k141_131_96

60. 3 hydroxyacyl Coa dehydratase   3R  3 hydroxyphenylpentanoyl CoA
   3 Hydroxyphenylpentanoyl CoA <-> H2O + Phenyl pent 2 enoyl CoA  (cytosol)
   Genes: k141_69_68

61. R hydroxy phenyl acyl CoA thioesterase  Phenyl C50
   3 Hydroxyphenylpentanoyl CoA + H2O -> 3 Hydroxy 5 phenylpentanoic acic + Coenzyme A + H+  (cytosol)

62. R 3 Hydroxyacid Acyl CoA Synthetase  Phenyl C50
   3 Hydroxy 5 phenylpentanoic acic + ATP + Coenzyme A -> 3 Hydroxyphenylpentanoyl CoA + AMP + Diphosphate  (cytosol)
   Genes: k141_98_47

63. R  Hydroxyacyl CoANADP oxidoreductase
   3 Oxophenylhexanoyl CoA + H+ + Nicotinamide adenine dinucleotide phosphate - reduced <-> 3 Hydroxyphenylhexanoyl CoA + Nicotinamide adenine dinucleotide phosphate  (cytosol)
   Genes: k141_131_96

64. 3 hydroxyacyl Coa dehydratase   3R  3 hydroxyphenylhexanoyl CoA
   3 Hydroxyphenylhexanoyl CoA <-> H2O + Phenyl hexa 2 enoyl CoA  (cytosol)
   Genes: k141_69_68

65. R hydroxy phenyl acyl CoA thioesterase  Phenyl C60
   3 Hydroxyphenylhexanoyl CoA + H2O -> 3 Hydroxy 6 phenylhexanoic acid + Coenzyme A + H+  (cytosol)

66. R 3 Hydroxyacid Acyl CoA Synthetase  Phenyl C60
   3 Hydroxy 6 phenylhexanoic acid + ATP + Coenzyme A -> 3 Hydroxyphenylhexanoyl CoA + AMP + Diphosphate  (cytosol)
   Genes: k141_98_47

67. R  Hydroxyacyl CoANADP oxidoreductase
   3 Oxophenylheptanoyl CoA + H+ + Nicotinamide adenine dinucleotide phosphate - reduced <-> 3 Hydroxyphenylheptanoyl CoA + Nicotinamide adenine dinucleotide phosphate  (cytosol)
   Genes: k141_131_96

68. 3 hydroxyacyl Coa dehydratase   3R  3 hydroxyphenylheptanoyl CoA
   3 Hydroxyphenylheptanoyl CoA <-> H2O + Phenyl hepta 2 enoyl CoA  (cytosol)
   Genes: k141_69_68

69. R hydroxy phenyl acyl CoA thioesterase  Phenyl C70
   3 Hydroxyphenylheptanoyl CoA + H2O -> 3 Hydroxy 7 phenylheptanoic acid + Coenzyme A + H+  (cytosol)

70. R 3 Hydroxyacid Acyl CoA Synthetase  Phenyl C70
   3 Hydroxy 7 phenylheptanoic acid + ATP + Coenzyme A -> 3 Hydroxyphenylheptanoyl CoA + AMP + Diphosphate  (cytosol)
   Genes: k141_98_47

71. R  Hydroxyacyl CoANADP oxidoreductase
   3 Oxophenyloctanoyl CoA + H+ + Nicotinamide adenine dinucleotide phosphate - reduced <-> 3 Hydroxyphenyloctanoyl CoA + Nicotinamide adenine dinucleotide phosphate  (cytosol)
   Genes: k141_131_96

72. 3 hydroxyacyl Coa dehydratase   3R  3 hydroxyphenyloctanoyl CoA
   3 Hydroxyphenyloctanoyl CoA <-> H2O + Phenyl octa 2 enoyl CoA  (cytosol)
   Genes: k141_69_68

73. R hydroxy phenyl acyl CoA thioesterase  Phenyl C80
   3 Hydroxyphenyloctanoyl CoA + H2O -> 3 Hydroxy 8 phenyloctanoic acid + Coenzyme A + H+  (cytosol)

74. R 3 Hydroxyacid Acyl CoA Synthetase  Phenyl C80
   3 Hydroxy 8 phenyloctanoic acid + ATP + Coenzyme A -> 3 Hydroxyphenyloctanoyl CoA + AMP + Diphosphate  (cytosol)
   Genes: k141_98_47

75. R  Hydroxyacyl CoANADP oxidoreductase
   3 Oxophenylnonanoyl CoA + H+ + Nicotinamide adenine dinucleotide phosphate - reduced <-> 3 Hydroxyphenylnonanoyl CoA + Nicotinamide adenine dinucleotide phosphate  (cytosol)
   Genes: k141_131_96

76. 3 hydroxyacyl Coa dehydratase   3R  3 hydroxyphenylnonanoyl CoA
   3 Hydroxyphenylnonanoyl CoA <-> H2O + Phenyl nona 2 enoyl CoA  (cytosol)
   Genes: k141_69_68

77. R hydroxy phenyl acyl CoA thioesterase  Phenyl C90
   3 Hydroxyphenylnonanoyl CoA + H2O -> 3 Hydroxy 9 phenylnonanoic acid + Coenzyme A + H+  (cytosol)

78. R 3 Hydroxyacid Acyl CoA Synthetase  Phenyl C90
   3 Hydroxy 9 phenylnonanoic acid + ATP + Coenzyme A -> 3 Hydroxyphenylnonanoyl CoA + AMP + Diphosphate  (cytosol)
   Genes: k141_98_47

79. R  Hydroxyacyl CoANADP oxidoreductase
   3 Oxo 6 acetylthiohexanoyl CoA + H+ + Nicotinamide adenine dinucleotide phosphate - reduced <-> 3 Hydroxy 6 acetylthiohexanoyl CoA + Nicotinamide adenine dinucleotide phosphate  (cytosol)
   Genes: k141_131_96

80. 3 hydroxyacyl Coa dehydratase   3R  3 hydroxy 6 acetylthiohexanoyl CoA
   3 Hydroxy 6 acetylthiohexanoyl CoA <-> 6 acetylthiohex 2 enoyl CoA + H2O  (cytosol)
   Genes: k141_69_68

81. R hydroxy acetylthio acyl CoA thioesterase  Acetylthio C60
   3 Hydroxy 6 acetylthiohexanoyl CoA + H2O -> 3 Hydroxy 6acetylthiohexanoic acid + Coenzyme A + H+  (cytosol)

82. R 3 Hydroxyacid Acyl CoA Synthetase  Acetylthio C60
   3 Hydroxy 6acetylthiohexanoic acid + ATP + Coenzyme A -> 3 Hydroxy 6 acetylthiohexanoyl CoA + AMP + Diphosphate  (cytosol)
   Genes: k141_98_47

83. R 3 Hydroxyacid Acyl CoA Synthetase  C101
   3 Hydroxy 4Z decenic acid + ATP + Coenzyme A -> 3 Hydroxy 4Z decenoyl CoA + AMP + Diphosphate  (cytosol)
   Genes: k141_98_47

84. 3 hydroxyacyl Coa dehydratase   R  3 hydroxy  4Z  decenyl CoA
   3 Hydroxy 4Z decenoyl CoA <-> 2 trans 4 cis decadienoyl CoA + H2O  (cytosol)
   Genes: k141_69_68

85. R hydroxy phenyl acyl CoA thioesterase  C101
   3 Hydroxy 4Z decenoyl CoA + H2O -> 3 Hydroxy 4Z decenic acid + Coenzyme A + H+  (cytosol)

86. R 3 Hydroxyacid Acyl CoA Synthetase  C160
   3 Hydroxyhexadecanoic acid + ATP + Coenzyme A -> 3 Hydroxyhexadecanoyl CoA + AMP + Diphosphate  (cytosol)
   Genes: k141_98_47

87. 3 hydroxyacyl Coa dehydratase   3R  3 hydroxyhexadecanoyl CoA
   3 Hydroxyhexadecanoyl CoA <-> H2O + Trans-Hexadec-2-enoyl-CoA  (cytosol)
   Genes: k141_69_68

88. R hydroxy acyl CoA thioesterase  C160
   3 Hydroxyhexadecanoyl CoA + H2O -> 3 Hydroxyhexadecanoic acid + Coenzyme A + H+  (cytosol)

89. R 3 Hydroxyacid Acyl CoA Synthetase  C50
   3 Hydroxypentanoic acid + ATP + Coenzyme A -> 3 Hydroxpypentoyl CoA + AMP + Diphosphate  (cytosol)
   Genes: k141_98_47

90. 3 hydroxyacyl Coa dehydratase   3R  3 hydroxypentanoyl CoA
   3 Hydroxpypentoyl CoA <-> H2O + Pent-2-enoyl-CoA  (cytosol)
   Genes: k141_69_68

91. R hydroxy acyl CoA thioesterase  C50
   3 Hydroxpypentoyl CoA + H2O -> 3 Hydroxypentanoic acid + Coenzyme A + H+  (cytosol)

92. R 3 Hydroxyacid Acyl CoA Synthetase  Acetylthio C40
   3 Hydroxy 4 acetylthiobutanoic acid + ATP + Coenzyme A -> 3 Hydroxy 4 acetylthiobutanyl CoA + AMP + Diphosphate  (cytosol)
   Genes: k141_98_47

93. 3 hydroxyacyl Coa dehydratase   3R  3 hydroxy 4 acetylthiobutanoyl CoA
   3 Hydroxy 4 acetylthiobutanyl CoA <-> 4 acetylthiobut 2 enoyl CoA + H2O  (cytosol)
   Genes: k141_69_68

94. R hydroxy acetylthio acyl CoA thioesterase  Acetylthio C40
   3 Hydroxy 4 acetylthiobutanyl CoA + H2O -> 3 Hydroxy 4 acetylthiobutanoic acid + Coenzyme A + H+  (cytosol)

Genes: k141_98_47, k141_69_68, k141_131_96

Subsystem: PHAs Metabolism